Fructose and mannose metabolism in Bradyrhizobium japonicum USDA 6
Subsystem of Path2Models BMID000000141451, a genome-scale metabolic model of Bradyrhizobium japonicum USDA 6. It holds 15 reactions and 19 genes.
The model assigns no subsystems; reactions are grouped by the KEGG pathway of their KEGG reaction, so a group may be only a fragment of its pathway. Arrows are two-way because the pipeline did not curate directions.

reaction | equation | compartment | EC | gene rule | PMID
D-fructose-1,6-bisphosphate D-glyceraldehyde-3-phosphate-lyase (glycerone-phosphate-forming) | D-fructofuranose 1,6-bisphosphate(4-) <=> D-glyceraldehyde 3-phosphate + glycerone phosphate | intracellular | 4.1.2.13 | BJ6T_69140 or BJ6T_72240 or BJ6T_83240 | -
D-glyceraldehyde-3-phosphate aldose-ketose-isomerase | glycerone phosphate <=> D-glyceraldehyde 3-phosphate | intracellular | 5.3.1.1 | BJ6T_49010 | -
D-Fructose 1-phosphate D-glyceraldehyde-3-phosphate-lyase | D-glyceraldehyde + glycerone phosphate <=> D-fructofuranose 1-phosphate(2-) | intracellular | 4.1.2.13 | BJ6T_69140 or BJ6T_72240 or BJ6T_83240 | -
L-Fuculose-1-phosphate lactaldehyde-lyase | (S)-lactaldehyde + glycerone phosphate <=> L-fuculose 1-phosphate(2-) | intracellular | 4.1.2.17 | BJ6T_15660 or BJ6T_35360 | -
ATP:D-fructose-6-phosphate 1-phosphotransferase | H(+) + D-fructofuranose 1,6-bisphosphate(4-) + ADP <=> ATP + beta-D-fructofuranose 6-phosphate(2-) | intracellular | 2.7.1.11 | BJ6T_69150 or BJ6T_54480 or BJ6T_69140 or BJ6T_72270 | -
D-Fructose-1,6-bisphosphate 1-phosphohydrolase | H2O + D-fructofuranose 1,6-bisphosphate(4-) <=> beta-D-fructofuranose 6-phosphate(2-) + phosphate | intracellular | 3.1.3.11 | BJ6T_54480 or BJ6T_69140 or BJ6T_72270 or BJ6T_69150 | -
ATP:D-fructose 6-phosphotransferase | H(+) + ADP + beta-D-fructofuranose 6-phosphate(2-) <=> beta-D-fructofuranose + ATP | intracellular | 2.7.1.1, 2.7.1.4 | BJ6T_65250 | -
alpha-D-Glucose aldose-ketose-isomerase | alpha-D-glucose <=> beta-D-fructofuranose | intracellular | 5.3.1.5 | BJ6T_11520 | -
D-mannose-6-phosphate aldose-ketose-isomerase | beta-D-fructofuranose 6-phosphate(2-) <=> D-mannopyranose 6-phosphate(2-) | intracellular | 5.3.1.8 | BJ6T_30740 or BJ6T_37340 | -
Protein-N(pai)-phosphohistidine:sugar N(pai)-phosphotransferase | 2 H(+) + D-mannopyranose 6-phosphate(2-) + Protein histidine <=> D-mannopyranose + Protein N(pi)-phospho-L-histidine | intracellular | 2.7.1.69 | BJ6T_87290 | -
ATP:D-mannose 6-phosphotransferase | H(+) + D-mannopyranose 6-phosphate(2-) + ADP <=> D-mannopyranose + ATP | intracellular | 2.7.1.1, 2.7.1.7 | BJ6T_87290 | -
D-mannose 6-phosphate 1,6-phosphomutase | alpha-D-mannose 1-phosphate(2-) <=> D-mannopyranose 6-phosphate(2-) | intracellular | 5.4.2.8 | BJ6T_11890 | -
diphosphate:D-fructose-6-phosphate 1-phosphotransferase | H(+) + D-fructofuranose 1,6-bisphosphate(4-) + phosphate <=> diphosphate(3-) + beta-D-fructofuranose 6-phosphate(2-) | intracellular | 2.7.1.90 | BJ6T_54480 or BJ6T_69140 or BJ6T_69150 or BJ6T_72270 | -
GDP-L-fucose:NADP+ 4-oxidoreductase (3,5-epimerizing) | H(+) + GDP-4-dehydro-6-deoxy-alpha-D-mannose(2-) + NADPH <=> GDP-beta-L-fucose(2-) + NADP(+) | intracellular | 1.1.1.271 | BJ6T_74530 or BJ6T_81970 | -
GDP-mannose 4,6-hydro-lyase (GDP-4-dehydro-6-deoxy-D-mannose-forming) | H2O + GDP-4-dehydro-6-deoxy-alpha-D-mannose(2-) <=> GDP-alpha-D-mannose | intracellular | 4.2.1.47 | BJ6T_74540 or BJ6T_81960 | -